Glycine, serine, alanine, and threonine metabolism in Staphylococcus aureus M1095
Subsystem of AGORA2 Staphylococcus aureus M1095, a genome-scale metabolic model of Staphylococcus aureus M1095, version 2.01. It holds 22 reactions and 23 genes.

1. aspartate kinase, irreversible (ASPKi)
   L-aspartate + ATP → 4-Phospho-L-aspartate + ADP  (cytosol)
   Genes: 1158468.3.1252.peg or 1158468.3.1317.peg

2. aspartate-semialdehyde dehydrogenase (ASAD), EC 1.2.1.11
   L-Aspartate 4-semialdehyde + NADP+ + phosphate ⇌ 4-Phospho-L-aspartate + H+ + NADPH  (cytosol)
   Genes: 1158468.3.1318_2.peg

3. choline dehydrogenase (CHOLD), EC 1.1.1.-, 1.1.1.1
   Choline + NAD+ → betaine aldehyde + H+ + NADH  (cytosol)
   Genes: U5Q_RS17565

4. betaine-aldehyde dehydrogenase (BETALDHx), EC 1.2.1.8
   betaine aldehyde + H2O + NAD+ → glycine betaine + 2 H+ + NADH  (cytosol)
   Genes: U5Q_RS17570

5. betaine-aldehyde dehydrogenase (BETALDHy), EC 1.2.1.8
   betaine aldehyde + H2O + NADP+ → glycine betaine + 2 H+ + NADPH  (cytosol)
   Genes: U5Q_RS17570

6. glycerate dehydrogenase (GLYD), EC 1.1.1.29
   H+ + 3-hydroxypyruvate + NADH ⇌ D-glycerate + NAD+  (cytosol)
   Genes: U5Q_RS16045 or U5Q_RS08565

7. Glycerate dehydrogenase (NADP) (GLYDy), EC 1.1.1.79, 1.1.1.81
   H+ + 3-hydroxypyruvate + NADPH ⇌ D-glycerate + NADP+  (cytosol)
   Genes: U5Q_RS08565 or U5Q_RS16045

8. homoserine dehydrogenase (NADH) (HSDx), EC 1.1.1.3
   L-homoserine + NAD+ ⇌ L-Aspartate 4-semialdehyde + H+ + NADH  (cytosol)
   Genes: 1158468.3.1253.peg

9. homoserine dehydrogenase (NADPH) (HSDy), EC 1.1.1.3
   L-homoserine + NADP+ ⇌ L-Aspartate 4-semialdehyde + H+ + NADPH  (cytosol)
   Genes: 1158468.3.1253.peg

10. homoserine kinase (HSK), EC 2.7.1.39
   ATP + L-homoserine → ADP + H+ + O-phosphonato-L-homoserine(2-)  (cytosol)
   Genes: 1158468.3.1255_6.peg

11. Threonine Synthase (THRS), EC 4.2.3.1
   H2O + O-phosphonato-L-homoserine(2-) → phosphate + L-threonine  (cytosol)
   Genes: 1158468.3.1254.peg

12. Threonine aldolase (THRAi)
   L-threonine → Acetaldehyde + Glycine  (cytosol)
   Genes: 1158468.3.1241.peg

13. glycine-cleavage complex (GCCa), EC 1.4.4.2
   Glycine + H+ + Lipoylprotein → S-Aminomethyldihydrolipoylprotein + CO2  (cytosol)
   Genes: U5Q_RS12160 or U5Q_RS12165

14. glycine cleavage complex (GCCb), EC 2.1.2.10
   S-Aminomethyldihydrolipoylprotein + 5,6,7,8-Tetrahydrofolate → Dihydrolipolprotein + 5,10-Methylenetetrahydrofolate + Ammonium  (cytosol)
   Genes: U5Q_RS08080 and U5Q_RS12170

15. glycine-cleavage complex (GCCc), EC 1.8.1.4
   Dihydrolipolprotein + NAD+ → H+ + Lipoylprotein + NADH  (cytosol)
   Genes: (U5Q_RS08080 and unknown gene) or (U5Q_RS12165 and U5Q_RS08080 and U5Q_RS12160)

16. Glycine Hydroxymethyltransferase, Reversible (GHMT2r), EC 2.1.2.1
   L-serine + 5,6,7,8-Tetrahydrofolate ⇌ Glycine + H2O + 5,10-Methylenetetrahydrofolate  (cytosol)
   Genes: 1158468.3.2086.peg

17. glycine C-acetyltransferase irreversible (GLYATi)
   Acetyl-CoA + Glycine → L-2-amino-3-oxobutanoic acid + CoA  (cytosol)
   Genes: 1158468.3.438_4.peg

18. L-threonine dehydrogenase (THRD), EC 1.1.1.103
   NAD+ + L-threonine → L-2-amino-3-oxobutanoic acid + H+ + NADH  (cytosol)
   Genes: 1158468.3.441.peg

19. L-Threonine Deaminase (THRD_L), EC 4.3.1.19
   L-threonine → 2-Oxobutanoate + Ammonium  (cytosol)
   Genes: 1158468.3.1361_2.peg or 1158468.3.2034_3.peg

20. 3-Phospho-D-glycerateNAD+ 2-oxidoreductase (PGCDr), EC 1.1.1.95
   3-Phospho-D-glycerate + NAD+ ⇌ 3-phosphonatooxypyruvate(3-) + H+ + NADH  (cytosol)
   Genes: U5Q_RS13100

21. Phosphoserine Transaminase (PSERT), EC 2.6.1.52
   3-phosphonatooxypyruvate(3-) + L-glutamate → 2-Oxoglutarate + O-Phospho-L-serine  (cytosol)
   Genes: 1158468.3.1712_3.peg

22. Phosphoserine Phosphatase (L-Serine) (PSP_L), EC 3.1.3.3
   H2O + O-Phospho-L-serine → phosphate + L-serine  (cytosol)
   Genes: 1158468.3.1714_4.peg